Roseibacterium-elongatum (paromita98/RECONSTRUCTION-OF-GENOME-SCALE-METABOLIC-MODEL): icosapentaenoate biosynthesis III (8-desaturase, mammals)
Organism: Roseicyclus elongatus
33 reactions and 1 gene.

reaction | equation | compartment | EC | gene rule | PMID
Butanoate:CoA ligase (AMP-forming) | ATP + CoA + Butyrate -> PPi + H+ + AMP + Butyryl-CoA | cytosol | 6.2.1.3 | NZ_CP004372_1_176448_174988 | -
Palmitate:CoA ligase (AMP-forming) | ATP + CoA + Palmitate -> PPi + H+ + AMP + Palmitoyl-CoA | cytosol | 6.2.1.3 | NZ_CP004372_1_176448_174988 | -
FACOAL140(ISO) | ATP + CoA + fa1 -> PPi + AMP + fa1coa | cytosol | 6.2.1.3 | NZ_CP004372_1_176448_174988 | -
FACOAL150(anteiso) | ATP + CoA + fa4 -> PPi + AMP + fa4coa | cytosol | 6.2.1.3 | NZ_CP004372_1_176448_174988 | -
FACOAL150(ISO) | ATP + CoA + fa3 -> PPi + AMP + fa3coa | cytosol | 6.2.1.3 | NZ_CP004372_1_176448_174988 | -
FACOAL160(ISO) | ATP + CoA + fa6 -> PPi + AMP + fa6coa | cytosol | 6.2.1.3 | NZ_CP004372_1_176448_174988 | -
FACOAL170(anteiso) | ATP + CoA + fa12 -> PPi + AMP + fa12coa | cytosol | 6.2.1.3 | NZ_CP004372_1_176448_174988 | -
FACOAL170(ISO) | ATP + CoA + fa11 -> PPi + AMP + fa11coa | cytosol | 6.2.1.3 | NZ_CP004372_1_176448_174988 | -
acyl-coenzyme A ligase | ATP + CoA + Myristic acid -> PPi + H+ + AMP + Myristoyl-CoA | cytosol | 6.2.1.3 | NZ_CP004372_1_176448_174988 | -
fatty-acid-CoA ligase (decanoate transport via vectoral Co-A coupling) | ATP [cytosol] + CoA [cytosol] + H+ [extracellular space] + Decanoate [extracellular space] -> PPi [cytosol] + 2 H+ [cytosol] + AMP [cytosol] + Decanoyl-CoA [cytosol] | several | 6.2.1.3 | NZ_CP004372_1_176448_174988 | -
fatty-acid-CoA ligase (dodecanoate transport via vectoral Co-A coupling) | ATP [cytosol] + CoA [cytosol] + H+ [extracellular space] + ddca [extracellular space] -> PPi [cytosol] + 2 H+ [cytosol] + AMP [cytosol] + Lauroyl-CoA [cytosol] | several | 6.2.1.3 | NZ_CP004372_1_176448_174988 | -
fatty-acid-CoA ligase (tetradecanoate transport via vectoral Co-A coupling) | ATP [cytosol] + CoA [cytosol] + H+ [extracellular space] + Myristic acid [extracellular space] -> PPi [cytosol] + 2 H+ [cytosol] + AMP [cytosol] + Myristoyl-CoA [cytosol] | several | 6.2.1.3 | NZ_CP004372_1_176448_174988 | -
fatty-acid-CoA ligase (tetradecenoate transport via vectoral Co-A coupling) | ATP [cytosol] + CoA [cytosol] + H+ [extracellular space] + tetradecenoate [extracellular space] -> PPi [cytosol] + H+ [cytosol] + AMP [cytosol] + Tetradecenoyl-CoA [cytosol] | several | 6.2.1.3 | NZ_CP004372_1_176448_174988 | -
fatty-acid-CoA ligase (hexadecanoate transport via vectoral Co-A coupling) | ATP [cytosol] + CoA [cytosol] + H+ [extracellular space] + Palmitate [extracellular space] -> PPi [cytosol] + 2 H+ [cytosol] + AMP [cytosol] + Palmitoyl-CoA [cytosol] | several | 6.2.1.3 | NZ_CP004372_1_176448_174988 | -
fatty-acid-CoA ligase (hexadecenoate transport via vectoral Co-A coupling) | ATP [cytosol] + CoA [cytosol] + H+ [extracellular space] + hexadecenoate [extracellular space] -> PPi [cytosol] + H+ [cytosol] + AMP [cytosol] + Hexadecenoyl-CoA [cytosol] | several | 6.2.1.3 | NZ_CP004372_1_176448_174988 | -
fatty-acid-CoA ligase (octadecanoate transport via vectoral Co-A coupling) | ATP [cytosol] + CoA [cytosol] + H+ [extracellular space] + ocdca [extracellular space] -> PPi [cytosol] + 2 H+ [cytosol] + AMP [cytosol] + strcoa [cytosol] | several | 6.2.1.3 | NZ_CP004372_1_176448_174988 | -
fatty-acid-CoA ligase (octadecenoate transport via vectoral Co-A coupling) | ATP [cytosol] + CoA [cytosol] + H+ [extracellular space] + octadecenoate [extracellular space] -> PPi [cytosol] + H+ [cytosol] + AMP [cytosol] + Octadecenoyl-CoA [cytosol] | several | 6.2.1.3 | NZ_CP004372_1_176448_174988 | -
fatty-acid-CoA ligase (hexanoate transport via vectoral Co-A coupling) | ATP [cytosol] + CoA [cytosol] + H+ [extracellular space] + Hexanoate [extracellular space] -> PPi [cytosol] + 2 H+ [cytosol] + AMP [cytosol] + Hexanoyl-CoA [cytosol] | several | 6.2.1.3 | NZ_CP004372_1_176448_174988 | -
fatty-acid-CoA ligase (octanoate transport via vectoral Co-A coupling) | ATP [cytosol] + CoA [cytosol] + H+ [extracellular space] + octanoate [extracellular space] -> PPi [cytosol] + 2 H+ [cytosol] + AMP [cytosol] + Octanoyl-CoA [cytosol] | several | 6.2.1.3 | NZ_CP004372_1_176448_174988 | -
octanoyl-CoA ligase | ATP + CoA + octanoate -> PPi + H+ + AMP + Octanoyl-CoA | cytosol | 6.2.1.3 | NZ_CP004372_1_176448_174988 | -
fatty-acid--CoA ligase (octadecynoate) | ATP + CoA + octadecynoate -> PPi + AMP + Octadecynoyl-CoA | cytosol | 6.2.1.3 | NZ_CP004372_1_176448_174988 | -
acyl-coenzyme A ligase | ATP + CoA + ocdca -> PPi + H+ + AMP + strcoa | cytosol | 6.2.1.3 | NZ_CP004372_1_176448_174988 | -
acyl-coenzyme A ligase | ATP + CoA + ddca -> PPi + H+ + AMP + Lauroyl-CoA | cytosol | 6.2.1.3 | NZ_CP004372_1_176448_174988 | -
fatty-acid--CoA ligase (decanoate), peroxisomal | ATP + CoA + Decanoate -> PPi + H+ + AMP + Decanoyl-CoA | cytosol | 6.2.1.3 | NZ_CP004372_1_176448_174988 | -
fatty-acid--CoA ligase (Iso-C16:1) | ATP + CoA + Fatty acid (Iso-C16:1) <-> PPi + H+ + AMP + Iso-C16:1 CoA | cytosol | 6.2.1.3 | NZ_CP004372_1_176448_174988 | -
fatty-acid--CoA ligase (anteiso-C17:1) | ATP + CoA + Fatty acid (Anteiso-C17:1) <-> PPi + H+ + AMP + Anteiso-C17:1 CoA | cytosol | 6.2.1.3 | NZ_CP004372_1_176448_174988 | -
fatty-acid--CoA ligase (Iso-C17:1) | ATP + CoA + Fatty acid (Iso-C17:1) <-> PPi + H+ + AMP + Iso-C17:1 CoA | cytosol | 6.2.1.3 | NZ_CP004372_1_176448_174988 | -
fatty-acid--CoA ligase (Iso-C14:0) | ATP + CoA + fa1 -> PPi + AMP + Iso-C14:0 CoA | cytosol | 6.2.1.3 | NZ_CP004372_1_176448_174988 | -
fatty-acid--CoA ligase (anteiso-C15:0) | ATP + CoA + fa4 -> PPi + AMP + Anteiso-C15:0 CoA | cytosol | 6.2.1.3 | NZ_CP004372_1_176448_174988 | -
fatty-acid--CoA ligase (Iso-C15:0) | ATP + CoA + fa3 -> PPi + AMP + Iso-C15:0 CoA | cytosol | 6.2.1.3 | NZ_CP004372_1_176448_174988 | -
fatty-acid--CoA ligase (Iso-C16:0) | ATP + CoA + fa6 -> PPi + AMP + Iso-C16:0 CoA | cytosol | 6.2.1.3 | NZ_CP004372_1_176448_174988 | -
fatty-acid--CoA ligase (Iso-C17:0) | ATP + CoA + fa11 -> PPi + AMP + Iso-C17:0 CoA | cytosol | 6.2.1.3 | NZ_CP004372_1_176448_174988 | -
acyl coa transferase (c18:1(c9)) | ATP + CoA + Oleate -> PPi + H+ + AMP + cis-octadec-9-enoyl-coa | cytosol | 6.2.1.3 | NZ_CP004372_1_176448_174988 | -